L-proline biosynthesis II (from arginine) in an organism or community that the file does not name
Subsystem of Generated by homology with MetaCyc database (JunGeng/Microbiota-D3), a genome-scale metabolic model of an organism or community that the file does not name. It holds 3 reactions and 4 genes.

- (S)-1-pyrroline-5-carboxylate + NADH-P-OR-NOP + 2 H+ → NAD(P)+ + L-proline in the system. pyrroline-5-carboxylate reductase;PCA reductase (EC 1.5.1.2), encoded by WP_012742041.1. Rhea 14107; KEGG R01248, R01251.
- 2-oxoglutarate + L-ornithine ⇌ L-glutamate + L-glutamate-5-semialdehyde in the system. ornithine aminotransferase;ornithine delta-transaminase;ornithine delta-aminotransferase;ornithine-delta-aminotransferase (EC 2.6.1.13), encoded by WP_012741023.1 or WP_012742453.1. Rhea 25160; KEGG R00667.
- carbamoyl phosphate + L-ornithine ⇌ L-citrulline + H+ + phosphate in the system. L-ornithine carbamoyltransferase;ornithine carbamoyltransferase, catabolic (EC 2.1.3.3), encoded by WP_012740986.1. Rhea 19516; KEGG R01398.

Genes: WP_012742041.1, WP_012741023.1, WP_012742453.1, WP_012740986.1